Xenobiotic tolerance in an organism or community that the file does not name
Subsystem of zhow (y1zh2/the-GEM-of-Kosakonia), a genome-scale metabolic model of an organism or community that the file does not name. It holds 10 reactions and 7 genes.
The model file names no subsystems; reactions are grouped by the subsystem or pathway that their identifiers have in BiGG, VMH, KEGG or MetaCyc, so a group may be only a fragment of its pathway.

reaction | equation | compartment | EC | gene rule | PMID
TNTR1: TNT nitroreductase 4 Hydroxylamino 2 6 dinitrotoluene | H+ + 2 NADPH + 2 4 6 Trinitrotoluene -> 4 Hydroxylamino 2 6 dinitrotoluene + H2O + 2 NADP+ | cytosol | - | orf02446 or orf02926 or orf03175 | -
TNTHAC1: 2 4 6 dinitrotoluene meisenheimer dihydrideTNT derived hydroxylamines condensation | 4 Hydroxylamino 2 6 dinitrotoluene + 2 4 6 trinitrotoluene Meisenheimer dihydride complex -> N N bis 3 5 dinitrotolyl amine + H2O + Nitrite | cytosol | - | none (spontaneous) | -
DNTAep: N N bis 3 5 dinitrotolyl  amine extrusion pump | N N bis 3 5 dinitrotolyl amine [cytosol] + H+ [periplasm] -> N N bis 3 5 dinitrotolyl amine [extracellular space] + H+ [cytosol] | several | - | orf01549 and orf01550 and orf02947 | -
TNTR1x: TNT nitroreductase 4 Hydroxylamino 2 6 dinitrotoluene | H+ + 2 NADH + 2 4 6 Trinitrotoluene -> 4 Hydroxylamino 2 6 dinitrotoluene + H2O + 2 NAD+ | cytosol | - | orf00051 | -
TNTR2: TNT nitroreductase 2 Hydroxylamino 4 6 dinitrotoluene | H+ + 2 NADPH + 2 4 6 Trinitrotoluene -> 2 Hydroxylamino 4 6 dinitrotoluene + H2O + 2 NADP+ | cytosol | - | orf02446 or orf03175 | -
TNTHAC2: 2 4 6 dinitrotoluene meisenheimer dihydrideTNT derived hydroxylamines condensation | 2 Hydroxylamino 4 6 dinitrotoluene + 2 4 6 trinitrotoluene Meisenheimer dihydride complex -> N 2 methyl 3 5 dinitrophenyl 4 methyl 3 5 dinitroaniline + H2O + Nitrite | cytosol | - | none (spontaneous) | -
MDNTHAep: N  2 methyl 3 5 dinitrophenyl  4 methyl 3 5 dinitroaniline extrusion pump | N 2 methyl 3 5 dinitrophenyl 4 methyl 3 5 dinitroaniline [cytosol] + H+ [periplasm] -> N 2 methyl 3 5 dinitrophenyl 4 methyl 3 5 dinitroaniline [extracellular space] + H+ [cytosol] | several | - | orf01549 and orf01550 and orf02947 | -
TNTR3: TNT nitroreductase Meisenheimer monohydride complex forming | H+ + NADPH + 2 2 4 6 Trinitrotoluene -> NADP+ + 2 2 4 6 Trinitrotoluene Meisenheimer monohydride complex | cytosol | - | - | -
TNTR4: TNT nitroreductase Meisenheimer dihydride complex forming | H+ + NADPH + 2 2 4 6 Trinitrotoluene Meisenheimer monohydride complex -> NADP+ + 2 2 4 6 trinitrotoluene Meisenheimer dihydride complex | cytosol | - | - | -
TNTep: 2 4 6 trinitrotoluene extrusion pump | H+ [periplasm] + 2 4 6 Trinitrotoluene [cytosol] -> H+ [cytosol] + 2 4 6 Trinitrotoluene [extracellular space] | several | - | orf01549 and orf01550 and orf02947 | -